Glycolysis / Gluconeogenesis in Gardnerella vaginalis
Subsystem of 2702.153 (emmamglass/bacterialvaginosis_interactions), a genome-scale metabolic model of Gardnerella vaginalis. It holds 16 reactions and 24 genes.
The model file names no subsystems; reactions are grouped by the subsystem or pathway that their identifiers have in BiGG, VMH, KEGG or MetaCyc, so a group may be only a fragment of its pathway.
The model names genes by KEGG entries, such as gvg:HMPREF0421_20841. These are probably homologs, not this organism's own genes.

reaction | equation | compartment | EC | gene rule | PMID
ALCOHOL-DEHYDROG-RXN | Ethanol + NAD <-> Acetaldehyde + NADH + H+ | cytosol | 1.1.1.1, 1.1.1.71 | gvg:HMPREF0421_20841 or gvh:HMPREF9231_0240 | -
Aldehyde Dehydrogenase, Putative / Antiquitin, Putative | H2O + NADP + Acetaldehyde <-> Acetate + NADPH + 2 H+ | cytosol | 1.2.1.3, 1.2.1.4, 1.2.1.5 | ccn:H924_11765 | -
3-PGK | 3-Phosphoglycerate + ATP <-> 1,3-Bisphospho-D-glycerate + ADP | cytosol | 2.7.2.3 | gva:HMPREF0424_0908 or dsd:GD606_04755 | -
3-phosphoglyceraldehyde dehydrogenase | NAD + Phosphate + Glyceraldehyde3-phosphate <-> NADH + H+ + 1,3-Bisphospho-D-glycerate | cytosol | 1.2.1.12, 1.2.1.59 | gvg:HMPREF0421_21168 | -
Phosphoglucomutase | Glucose-1-phosphate <-> D-glucose-6-phosphate | cytosol | 5.4.2.2, 5.4.2.5 | scou:SCORR_v1c07590 or gva:HMPREF0424_0298 | -
Glucose-6-Phosphate Isomerase | D-glucose-6-phosphate <-> beta-D-Glucose 6-phosphate | cytosol | 5.1.3.15, 5.3.1.9 | sniv:SFSGTM_15350 or gva:HMPREF0424_0343 | -
Glucokinase | ATP + beta-D-Glucose <-> beta-D-Glucose 6-phosphate + ADP + H+ | cytosol | 2.7.1.1, 2.7.1.2 | bks:BBKW_1887 or pmo:Pmob_0855 | -
Glucose-6-Phosphate Isomerase | beta-D-Glucose 6-phosphate <-> D-fructose-6-phosphate | cytosol | 5.3.1.9 | sniv:SFSGTM_15350 or gva:HMPREF0424_0343 | -
2-Phospho-D-glycerate 2,3-phosphomutase | 3-Phosphoglycerate <-> 2-Phospho-D-glycerate | cytosol | 5.4.2.1, 5.4.2.11, 5.4.2.12 | gvg:HMPREF0421_20538 or ssah:HSISS4_00897 or nct:NMSP_1527 or bcho:BcFMB_06125 or bths:CNY62_11350 or noz:DMB37_07705 | -
14-3-2-protein | 2-Phospho-D-glycerate <-> Phosphoenolpyruvate + H2O | cytosol | 4.2.1.11 | gva:HMPREF0424_0662 | -
ATP:pyruvate 2-O-phosphotransferase | ADP + Phosphoenolpyruvate + H+ <-> ATP + Pyruvate | cytosol | 2.7.1.40 | gva:HMPREF0424_0607 | -
pyruvate dehydrogenase E1 component alpha subunit | Pyruvate + TPP + H+ -> CO2 + 2-Hydroxyethyl-ThPP | cytosol | 1.2.4.1, 2.2.1.6, 4.1.1.1 | gvg:HMPREF0421_20896 | -
ATP:alpha-D-glucose 6-phosphotransferase | ATP + ALPHA-D-GLUCOSE <-> 6-O-phosphonato-alpha-D-glucopyranose + ADP + H+ | cytosol | 2.7.1.1, 2.7.1.2 | bks:BBKW_1887 or pmo:Pmob_0855 | -
RXN-6182 | 6-O-phosphonato-alpha-D-glucopyranose <-> 6-O-phosphonato-beta-D-fructofuranose | cytosol | 5.3.1.9 | sniv:SFSGTM_15350 or gva:HMPREF0424_0343 | -
1,6-Diphosphofructose aldolase | 1,6-di-O-phosphonato-beta-D-fructofuranose <-> Glycerone-phosphate + Glyceraldehyde3-phosphate | cytosol | 4.1.2.13 | gva:HMPREF0424_0114 | -
Triosephosphate Isomerase | Glyceraldehyde3-phosphate <-> Glycerone-phosphate | cytosol | 5.3.1.1 | tgy:X802_05030 or gva:HMPREF0424_0907 | -